Murein Recycling in an organism or community that the file does not name
Subsystem of SRR9221955.asm1 (Gibbons-Lab/2021_microbiome_course_data), a genome-scale metabolic model of an organism or community that the file does not name. It holds 26 reactions and 24 genes.
The model file names no subsystems; reactions are grouped by the subsystem or pathway that their identifiers have in BiGG, VMH, KEGG or MetaCyc, so a group may be only a fragment of its pathway.

1. D-alanine-D-alanine dipeptidase (ALAALAD), EC 3.4.13.22
   D-Alanyl-D-alanine + H2O => 2 D-Alanine  (cytosol)
   Genes: k79_119_89 or k79_42_82

2. L-alanyl-gamma-L-glutamate peptidase (LALGP), EC 3.4.13.18
   L-alanine-L-glutamate + H2O => L-Alanine + L-Glutamate  (cytosol)
   Genes: k79_70_41 or k79_77_8

3. Murein D,D-endopeptidase (murein5px4p) (periplasm) (MDDEP3pp)
   H2O + Two disacharide linked murein units, pentapeptide crosslinked tetrapeptide (A2pm->D-ala) (middle of chain) => Two linked disacharide pentapeptide and tetrapeptide murein units (uncrosslinked, middle of chain)  (periplasm)
   Genes: k79_102_11 or k79_119_100

4. Murein D,D-endopeptidase (murein4px4px4p) (periplasm) (MDDEP4pp)
   H2O + Three disacharide linked murein units (tetrapeptide crosslinked tetrapeptide (A2pm->D-ala) & tetrapeptide corsslinked tetrapeptide (A2pm->D-ala)) (middle of chain) => Three disacharide linked murein units (tetrapeptide crosslinked tetrapeptide (A2pm->D-ala), one uncrosslinked tetrapaptide) (middle of chain)  (periplasm)
   Genes: k79_102_11 or k79_119_100

5. Murein lytic transglycosylase (murein4px4p4p) (periplasm) (MLTGY4pp)
   Three disacharide linked murein units (tetrapeptide crosslinked tetrapeptide (A2pm->D-ala), one uncrosslinked tetrapaptide) (middle of chain) => N-Acetyl-D-glucosamine(anhydrous)N-Acetylmuramyl-tetrapeptide + Two disacharide linked murein units, tetrapeptide corsslinked tetrapeptide (A2pm->D-ala) (middle of chain)  (periplasm)

6. N-Acetyl-D-glucosamine(anhydrous)N-Acetylmuramyl-tetrapeptide amidase (periplasm) (AGM4PApp)
   N-Acetyl-D-glucosamine(anhydrous)N-Acetylmuramyl-tetrapeptide + H2O => L-alanine-D-glutamate-meso-2,6-diaminoheptanedioate-D-alanine + N-Acetyl-D-glucosamine(anhydrous)N-Acetylmuramic acid  (periplasm)
   Genes: k79_144_20 or k79_88_9 or k79_9_24

7. Tetrapeptide (LalaDgluMdapDala) transport via ABC system (periplasm) (4PEPTabcpp)
   L-alanine-D-glutamate-meso-2,6-diaminoheptanedioate-D-alanine [periplasm] + ATP [cytosol] + H2O [cytosol] => L-alanine-D-glutamate-meso-2,6-diaminoheptanedioate-D-alanine [cytosol] + ADP [cytosol] + H+ [cytosol] + Phosphate [cytosol]
   Genes: k79_120_2 or k79_27_10 or (k79_120_2 and k79_27_10 and k79_94_48) or (k79_171_17 and k79_27_11 and k79_27_9) or (k79_159_21 and k79_171_17 and k79_27_11 and k79_27_9)

8. Tetrapeptide L,D-carboxypeptidase (4PCP)
   L-alanine-D-glutamate-meso-2,6-diaminoheptanedioate-D-alanine + H2O => L-alanine-D-glutamate-meso-2,6-diaminoheptanedioate + D-Alanine  (cytosol)
   Genes: k79_118_39 or k79_87_65

9. UDP-N-acetylmuramate:L-alanyl-gamma-D-glutamyl-meso-diaminopimelate ligase (UM3PL)
   L-alanine-D-glutamate-meso-2,6-diaminoheptanedioate + ATP + UDP-N-acetylmuramate => ADP + H+ + Phosphate + UDP-N-acetylmuramoyl-L-alanyl-D-gamma-glutamyl-meso-2,6-diaminopimelate  (cytosol)
   Genes: k79_110_76

10. UDP-N-acetylmuramate:L-alanyl-gamma-D-glutamyl-meso-diaminopimelate-D-alanine ligase (UM4PL)
   L-alanine-D-glutamate-meso-2,6-diaminoheptanedioate-D-alanine + ATP + UDP-N-acetylmuramate => ADP + H+ + Phosphate + UDP-N-acetylmuramoyl-L-alanyl-D-gamma-glutamyl-meso-2,6-diaminopimelate-D-alanine  (cytosol)
   Genes: k79_110_76

11. UDP-N-acetylmuramoyl-L-alanyl-D-gamma-glutamyl-meso-2,6-diaminopimelate-D-alanine L,D-carboxypeptidase (UM4PCP)
   H2O + UDP-N-acetylmuramoyl-L-alanyl-D-gamma-glutamyl-meso-2,6-diaminopimelate-D-alanine => D-Alanine + UDP-N-acetylmuramoyl-L-alanyl-D-gamma-glutamyl-meso-2,6-diaminopimelate  (cytosol)
   Genes: k79_118_39 or k79_87_65

12. GlcNAc-anhMurNAc tetrapeptide transport in via proton symport (periplasm) (AGM4Pt2pp)
   N-Acetyl-D-glucosamine(anhydrous)N-Acetylmuramyl-tetrapeptide [periplasm] + H+ [periplasm] => N-Acetyl-D-glucosamine(anhydrous)N-Acetylmuramyl-tetrapeptide [cytosol] + H+ [cytosol]

13. N-Acetyl-D-glucosamine(anhydrous)N-Acetylmuramyl-tetrapeptide L,D-carboxypeptidase (AGM4PCP)
   N-Acetyl-D-glucosamine(anhydrous)N-Acetylmuramyl-tetrapeptide + H2O => D-Alanine + N-Acetyl-D-glucosamine(anhydrous)N-Acetylmuramyl-tripeptide  (cytosol)
   Genes: k79_118_39 or k79_87_65

14. N-Acetyl-D-glucosamine(anhydrous)N-Acetylmuramyl-tripeptide amidase (AGM3PA)
   N-Acetyl-D-glucosamine(anhydrous)N-Acetylmuramyl-tripeptide + H2O => L-alanine-D-glutamate-meso-2,6-diaminoheptanedioate + N-Acetyl-D-glucosamine(anhydrous)N-Acetylmuramic acid  (cytosol)

15. N-Acetyl-D-glucosamine(anhydrous)N-Acetylmuramyl beta -1,4-N-acetylglucosaminidase (AGMH)
   N-Acetyl-D-glucosamine(anhydrous)N-Acetylmuramic acid + H2O => N-Acetyl-D-glucosamine + 1,6-anhydrous-N-Acetylmuramate  (cytosol)

16. N-acetylglucosamine kinase (ACGAMK), EC 2.7.1.59
   N-Acetyl-D-glucosamine + ATP => N-Acetyl-D-glucosamine 6-phosphate + ADP + H+  (cytosol)
   Genes: k79_171_23 or k79_44_52 or k79_88_1

17. 1,6-anhydrous-N-Acetylmuramate kinase (ANHMK)
   1,6-anhydrous-N-Acetylmuramate + ATP + H2O => N-acetylmuramate 6-phosphate + ADP + H+  (cytosol)
   Genes: k79_44_47

18. N-Acetyl-D-glucosamine(anhydrous)N-Acetylmuramyl-tetrapeptide beta -1,4-N-acetylglucosaminidase (AGM4PH)
   N-Acetyl-D-glucosamine(anhydrous)N-Acetylmuramyl-tetrapeptide + H2O => N-Acetyl-D-glucosamine + 1,6-anhydrous-N-Acetylmuramyl-tetrapeptide  (cytosol)

19. Anhydrous-N-Acetylmuramyl-tetrapeptide L,D-carboxypeptidase (AM4PCP)
   1,6-anhydrous-N-Acetylmuramyl-tetrapeptide + H2O => D-Alanine + 1,6-anhydrous-N-Acetylmuramyl-tripeptide  (cytosol)
   Genes: k79_118_39 or k79_87_65

20. Anhydrous-N-Acetylmuramyl-tripeptide amidase (AM3PA)
   1,6-anhydrous-N-Acetylmuramyl-tripeptide + H2O => L-alanine-D-glutamate-meso-2,6-diaminoheptanedioate + 1,6-anhydrous-N-Acetylmuramate  (cytosol)

21. Murein D,D-endopeptidase (murein4px4p) (periplasm) (MDDEP1pp)
   H2O + Two disacharide linked murein units, tetrapeptide corsslinked tetrapeptide (A2pm->D-ala) (middle of chain) => Two linked disacharide tetrapeptide murein units (uncrosslinked, middle of chain)  (periplasm)
   Genes: k79_102_11 or k79_119_100

22. Murein lytic transglycosylase (murein4p4p) (periplasm) (MLTGY1pp)
   Two linked disacharide tetrapeptide murein units (uncrosslinked, middle of chain) => 2 N-Acetyl-D-glucosamine(anhydrous)N-Acetylmuramyl-tetrapeptide  (periplasm)

23. Murein L,D-endopeptidase (murein5px3p) (periplasm) (MLDEP2pp)
   H2O + Two disacharide linked murein units, pentapeptide corsslinked tripeptide (A2pm->A2pm) (middle of chain) => Two linked disacharide pentapeptide and tripeptide murein units (uncrosslinked, middle of chain)  (periplasm)
   Genes: k79_0_39 or k79_102_11

24. Murein lytic transglycosylase (murein4p3p) (periplasm) (MLTGY2pp)
   Two linked disacharide tetrapeptide and tripeptide murein units (uncrosslinked, middle of chain) => N-Acetyl-D-glucosamine(anhydrous)N-Acetylmuramyl-tripeptide + N-Acetyl-D-glucosamine(anhydrous)N-Acetylmuramyl-tetrapeptide  (periplasm)

25. N-Acetyl-D-glucosamine(anhydrous)N-Acetylmuramyl-tripeptide amidase (periplasm) (AGM3PApp)
   N-Acetyl-D-glucosamine(anhydrous)N-Acetylmuramyl-tripeptide + H2O => L-alanine-D-glutamate-meso-2,6-diaminoheptanedioate + N-Acetyl-D-glucosamine(anhydrous)N-Acetylmuramic acid  (periplasm)
   Genes: k79_144_20 or k79_88_9 or k79_9_24

26. Tripeptide (LalaDgluMdap) transport via ABC system (periplasm) (3PEPTabcpp)
   L-alanine-D-glutamate-meso-2,6-diaminoheptanedioate [periplasm] + ATP [cytosol] + H2O [cytosol] => L-alanine-D-glutamate-meso-2,6-diaminoheptanedioate [cytosol] + ADP [cytosol] + H+ [cytosol] + Phosphate [cytosol]
   Genes: k79_120_2 or k79_27_10 or (k79_120_2 and k79_27_10 and k79_94_48) or (k79_159_21 and k79_171_17 and k79_27_11 and k79_27_9)

Genes: k79_120_2, k79_27_10, k79_94_48, k79_159_21, k79_171_17, k79_27_11, k79_27_9, k79_118_39, k79_87_65, k79_171_23, k79_44_52, k79_88_1, k79_144_20, k79_88_9, k79_9_24, k79_119_89, k79_42_82, k79_44_47, k79_70_41, k79_77_8, k79_102_11, k79_119_100, k79_0_39, k79_110_76